Glycerophospholipid metabolism in Fructilactobacillus florum DSM 22689 = JCM 16035
Subsystem of Lactobacillus florum DSM 22689 = JCM 16035 (Tjmoutinho/Lactobacillus), a genome-scale metabolic model of Fructilactobacillus florum DSM 22689 = JCM 16035. It holds 6 reactions and 4 genes.
The model file names no subsystems; reactions are grouped by the subsystem or pathway that their identifiers have in BiGG, VMH, KEGG or MetaCyc, so a group may be only a fragment of its pathway.

- Aminoethanol => NH3 + Acetaldehyde in the cytosol. ethanolamine ammonia-lyase (acetaldehyde-forming) (EC 4.3.1.7), encoded by 1423745_._4_._peg_._483.
- NADP + Glycerol-3-phosphate <=> NADPH + H+ + Glycerone-phosphate in the cytosol. sn-Glycerol-3-phosphate:NADP+ 2-oxidoreductase (EC 1.1.1.94), encoded by 1423745_._4_._peg_._149 or 1423745_._4_._peg_._149.
- NAD + Glycerol-3-phosphate <=> NADH + H+ + Glycerone-phosphate in the cytosol. sn-Glycerol-3-phosphate:NAD+ 2-oxidoreductase (EC 1.1.1.8, 1.1.1.94), encoded by 1423745_._4_._peg_._149 or 1423745_._4_._peg_._149.
- CTP + Phosphoethanolamine <=> PPi + CDPethanolamine in the cytosol. CTP:ethanolamine-phosphate cytidylyltransferase (EC 2.7.7.14), encoded by 1423745_._4_._peg_._696.
- ATP + Choline <=> ADP + H+ + Phosphocholine in the cytosol. ATP:choline phosphotransferase (EC 2.7.1.32), encoded by 1423745_._4_._peg_._620.
- CMP + 2 H+ + Glycerol-3-phosphate => H2O + CDPglycerol in the cytosol. CDPglycerol phosphoglycerohydrolase (EC 3.6.1.16), no gene assigned.

Genes: 1423745_._4_._peg_._483, 1423745_._4_._peg_._149, 1423745_._4_._peg_._696, 1423745_._4_._peg_._620